Pathway: Metabolic pathways - Setaria italica (foxtail millet) (part 5 of 12)
KEGG pathway sita01100
Organism: Setaria italica (foxtail millet) (Eukaryotes > Plants > Monocots > Grass family)
Derived from the reference map by orthology, which does not show that the pathway is active here.

Lipoic acid biosynthesis, plants and bacteria, octanoyl-ACP => dihydrolipoyl-E2/H (module M00881, complete in this genome)
4. [Glycine cleavage system H]-N6-octanoyl-L-lysine <=> Dihydrolipoylprotein. [Glycine cleavage system H]-N6-octanoyl-L-lysine + [Fe-S] cluster scaffold protein carrying a [4Fe-4S]2+ cluster + 2 S-Adenosyl-L-methionine + 2 Reduced [2Fe-2S] ferredoxin + 8 H+ <=> Dihydrolipoylprotein + [Fe-S] cluster scaffold protein + 2 Hydrogen sulfide + 4 Fe2+ + 2 L-Methionine + 2 5'-Deoxyadenosine + 2 Oxidized [2Fe-2S] ferredoxin (R12424, EC 2.8.1.8). Catalysed by lipoyl synthase: 101761119, 101764943, 101766333.

UDP-GlcNAc biosynthesis, eukaryotes, Fru-6P => UDP-GlcNAc (module M00892, complete in this genome)
1. D-Fructose 6-phosphate <=> D-Glucosamine 6-phosphate. L-Glutamine + D-Fructose 6-phosphate <=> L-Glutamate + D-Glucosamine 6-phosphate (R00768, EC 2.6.1.16). Catalysed by glutamine---fructose-6-phosphate transaminase (isomerizing): 101756442, 101768209.
2. D-Glucosamine 6-phosphate <=> N-Acetyl-D-glucosamine 6-phosphate. Acetyl-CoA + D-Glucosamine 6-phosphate <=> CoA + N-Acetyl-D-glucosamine 6-phosphate (R02058, EC 2.3.1.4). Catalysed by glucosamine-phosphate N-acetyltransferase: 101752740, 101761686.
3. N-Acetyl-D-glucosamine 6-phosphate <=> N-Acetyl-alpha-D-glucosamine 1-phosphate (R08193, EC 5.4.2.3). Catalysed by phosphoacetylglucosamine mutase: 101782305.
4. N-Acetyl-alpha-D-glucosamine 1-phosphate <=> UDP-N-acetyl-alpha-D-glucosamine. UTP + N-Acetyl-alpha-D-glucosamine 1-phosphate <=> Diphosphate + UDP-N-acetyl-alpha-D-glucosamine (R00416, EC 2.7.7.23). Catalysed by UDP-N-acetylglucosamine/UDP-N-acetylgalactosamine diphosphorylase: 101777380, 101785559.

Phenylalanine biosynthesis, chorismate => arogenate => phenylalanine (module M00910, complete in this genome)
1. Chorismate <=> Prephenate (R01715, EC 5.4.99.5). Catalysed by chorismate mutase: 101756378, 101783394, 101785830.
2. Prephenate <=> L-Arogenate. Oxaloacetate + L-Arogenate <=> L-Aspartate + Prephenate (R01731, EC 2.6.1.78). Catalysed by bifunctional aspartate aminotransferase and glutamate/aspartate-prephenate aminotransferase: 101768098. Alternatively: L-Arogenate + 2-Oxoglutarate <=> Prephenate + L-Glutamate (R07276, EC 2.6.1.79). Catalysed by bifunctional aspartate aminotransferase and glutamate/aspartate-prephenate aminotransferase: 101768098.
3. L-Arogenate <=> L-Phenylalanine. L-Arogenate <=> L-Phenylalanine + H2O + CO2 (R00691, EC 4.2.1.51, 4.2.1.91). Catalysed by arogenate/prephenate dehydratase: 101752507, 101753169, 101755353, 101761099, 101769197, 101784132.

Proline metabolism (module M00972, complete in this genome)
1. L-Ornithine <=> L-Glutamate 5-semialdehyde. L-Ornithine + 2-Oxoglutarate <=> L-Glutamate 5-semialdehyde + L-Glutamate (R00667, EC 2.6.1.13). Catalysed by ornithine--oxo-acid transaminase: 101786037.
2. L-Glutamate 5-semialdehyde <=> (S)-1-Pyrroline-5-carboxylate. L-Glutamate 5-semialdehyde <=> (S)-1-Pyrroline-5-carboxylate + H2O (R03314). Non-enzymatic.
3. (S)-1-Pyrroline-5-carboxylate <=> L-Proline. L-Proline + NAD+ <=> (S)-1-Pyrroline-5-carboxylate + NADH + H+ (R01248, EC 1.5.1.2). Catalysed by pyrroline-5-carboxylate reductase: 101764215. Alternatively: L-Proline + NADP+ <=> (S)-1-Pyrroline-5-carboxylate + NADPH + H+ (R01251, EC 1.5.1.2). Catalysed by pyrroline-5-carboxylate reductase: 101764215.
4. L-Proline <=> (S)-1-Pyrroline-5-carboxylate. L-Proline + Quinone <=> (S)-1-Pyrroline-5-carboxylate + Hydroquinone (R01253, EC 1.5.5.2). Catalysed by proline dehydrogenase: 101775799.

Thiamine salvage pathway, HMP/HET => TMP (module M00899, complete in this genome)
1. 5-(2-Hydroxyethyl)-4-methylthiazole <=> 4-Methyl-5-(2-phosphooxyethyl)thiazole. ATP + 5-(2-Hydroxyethyl)-4-methylthiazole <=> ADP + 4-Methyl-5-(2-phosphooxyethyl)thiazole (R04448, EC 2.7.1.50). Catalysed by hydroxyethylthiazole kinase: 101786742.
2. New starting compound: 4-Amino-5-hydroxymethyl-2-methylpyrimidine <=> 4-Amino-2-methyl-5-(phosphooxymethyl)pyrimidine. ATP + 4-Amino-5-hydroxymethyl-2-methylpyrimidine <=> ADP + 4-Amino-2-methyl-5-(phosphooxymethyl)pyrimidine (R03471, EC 2.7.1.49). Catalysed by hydroxymethylpyrimidine kinase / phosphomethylpyrimidine kinase / thiamine-phosphate diphosphorylase: 101753596.
3. 4-Amino-2-methyl-5-(phosphooxymethyl)pyrimidine <=> 4-Amino-5-hydroxymethyl-2-methylpyrimidine diphosphate. Reaction R04509 (101753596), as in step 4 of module M00897.
4. 4-Amino-5-hydroxymethyl-2-methylpyrimidine diphosphate + 4-Methyl-5-(2-phosphooxyethyl)thiazole <=> Thiamin monophosphate. 4-Amino-5-hydroxymethyl-2-methylpyrimidine diphosphate + 4-Methyl-5-(2-phosphooxyethyl)thiazole <=> Diphosphate + Thiamin monophosphate (R03223, EC 2.5.1.3). Catalysed by hydroxymethylpyrimidine kinase / phosphomethylpyrimidine kinase / thiamine-phosphate diphosphorylase: 101753596.

Melatonin biosynthesis, plants, tryptophan => serotonin => melatonin (module M00936, complete in this genome)
1. L-Tryptophan <=> Tryptamine. L-Tryptophan <=> Tryptamine + CO2 (R00685, EC 4.1.1.105, 4.1.1.28). Catalysed by aromatic-L-amino-acid/L-tryptophan decarboxylase: 101762761, 101763102, 101764227, 101765061, 101770354, 101771186, 101780238.
2. Tryptamine <=> Serotonin. Tryptamine + [Reduced NADPH---hemoprotein reductase] + Oxygen <=> Serotonin + [Oxidized NADPH---hemoprotein reductase] + H2O (R12659, EC 1.14.14.186). Catalysed by tryptamine 5-hydroxylase: 101763227, 101771586.
3. Serotonin <=> N-Acetylserotonin. Acetyl-CoA + Serotonin <=> CoA + N-Acetylserotonin (R02911, EC 2.3.1.87). Catalysed by aralkylamine N-acetyltransferase: 101767823, 101777356.
4. N-Acetylserotonin <=> Melatonin. S-Adenosyl-L-methionine + N-Acetylserotonin <=> S-Adenosyl-L-homocysteine + Melatonin (R03130, EC 2.1.1.4). Catalysed by caffeic acid 3-O-methyltransferase / acetylserotonin O-methyltransferase / flavone 3'-O-methyltransferase: 101765311.

Lutein biosynthesis, plants, lycopene => lutein (module M01040, complete in this genome)
1. Lycopene <=> delta-Carotene (R06963, EC 5.5.1.18). Catalysed by lycopene epsilon-cyclase: 101764899.
2. delta-Carotene <=> alpha-Carotene (R06962, EC 5.5.1.19). Catalysed by lycopene beta-cyclase: 101763950.
3. alpha-Carotene <=> Zeinoxanthin. alpha-Carotene + 2 Reduced ferredoxin + H+ + Oxygen <=> Zeinoxanthin + 2 Oxidized ferredoxin + H2O (R07530, EC 1.14.15.24, 1.14.-.-). Catalysed by beta-carotene 3-hydroxylase: 101757118, 101770294; beta-ring hydroxylase: 101780326.
4. Zeinoxanthin <=> Lutein. Zeinoxanthin + [Reduced NADPH---hemoprotein reductase] + Oxygen <=> Lutein + [Oxidized NADPH---hemoprotein reductase] + H2O (R07531, EC 1.14.14.158). Catalysed by carotenoid epsilon hydroxylase: 101758095.

Xanthophyll cycle (module M01046, complete in this genome)
1. Violaxanthin <=> Antheraxanthin. Violaxanthin + Ascorbate <=> Antheraxanthin + Dehydroascorbate + H2O (R07178, EC 1.23.5.1). Catalysed by violaxanthin de-epoxidase: 101754003.
2. Antheraxanthin <=> Zeaxanthin. Antheraxanthin + Ascorbate <=> Zeaxanthin + Dehydroascorbate + H2O (R07179, EC 1.23.5.1). Catalysed by violaxanthin de-epoxidase: 101754003.
3. Zeaxanthin <=> Antheraxanthin. Zeaxanthin + 2 Reduced ferredoxin + 2 H+ + Oxygen <=> Antheraxanthin + 2 Oxidized ferredoxin + H2O (R06946, EC 1.14.15.21). Catalysed by zeaxanthin epoxidase: 101780465, 101781949.
4. Antheraxanthin <=> Violaxanthin. Antheraxanthin + 2 Reduced ferredoxin + 2 H+ + Oxygen <=> Violaxanthin + 2 Oxidized ferredoxin + H2O (R06947, EC 1.14.15.21). Catalysed by zeaxanthin epoxidase: 101780465, 101781949.

Zeaxanthin biosynthesis, lycopene => beta-carotene => zeaxanthin (module M01045, complete in this genome)
1. Lycopene <=> gamma-Carotene (R05341, EC 5.5.1.19). Catalysed by lycopene beta-cyclase: 101763950.
2. gamma-Carotene <=> beta-Carotene (R03824, EC 5.5.1.19). Catalysed by lycopene beta-cyclase: 101763950.
3. beta-Carotene => beta-Cryptoxanthin. beta-Carotene + 2 Reduced ferredoxin + H+ + Oxygen <=> beta-Cryptoxanthin + 2 Oxidized ferredoxin + H2O (R07558, EC 1.14.15.24, 1.14.-.-). Catalysed by beta-carotene 3-hydroxylase: 101757118, 101770294; beta-ring hydroxylase: 101780326.
4. beta-Cryptoxanthin => Zeaxanthin. beta-Cryptoxanthin + 2 Reduced ferredoxin + H+ + Oxygen <=> Zeaxanthin + 2 Oxidized ferredoxin + H2O (R07559, EC 1.14.15.24, 1.14.-.-). Catalysed by beta-carotene 3-hydroxylase: 101757118, 101770294; beta-ring hydroxylase: 101780326.

Serine biosynthesis, glycerate-3P => serine (module M00020, complete in this genome)
1. 3-Phospho-D-glycerate <=> 3-Phosphonooxypyruvate. 3-Phospho-D-glycerate + NAD+ <=> 3-Phosphonooxypyruvate + NADH + H+ (R01513, EC 1.1.1.95). Catalysed by D-3-phosphoglycerate dehydrogenase / 2-oxoglutarate reductase: 101762755, 101763922, 101779007.
2. 3-Phosphonooxypyruvate <=> O-Phospho-L-serine. O-Phospho-L-serine + 2-Oxoglutarate <=> 3-Phosphonooxypyruvate + L-Glutamate (R04173, EC 2.6.1.52). Catalysed by phosphoserine aminotransferase: 101769748.
3. O-Phospho-L-serine <=> L-Serine. O-Phospho-L-serine + H2O <=> L-Serine + Orthophosphate (R00582, EC 3.1.3.3). Catalysed by phosphoserine phosphatase: 101786288.

GABA (gamma-Aminobutyrate) shunt (module M00027, complete in this genome)
1. L-Glutamate <=> 4-Aminobutanoate. L-Glutamate <=> 4-Aminobutanoate + CO2 (R00261, EC 4.1.1.15). Catalysed by glutamate decarboxylase: 101755874, 101761228, 101772493, 101773899, 101777099.
2. 4-Aminobutanoate <=> Succinate semialdehyde. 4-Aminobutanoate + Pyruvate <=> Succinate semialdehyde + L-Alanine (R10178, EC 2.6.1.96). Catalysed by 4-aminobutyrate---pyruvate transaminase: 101758155, 101781154.
3. Succinate semialdehyde <=> Succinate. Succinate semialdehyde + NAD+ + H2O <=> Succinate + NADH + H+ (R00713, EC 1.2.1.24). Catalysed by succinate-semialdehyde dehydrogenase, mitochondrial: 101782853.

Ethylene biosynthesis, methionine => ethylene (module M00368, complete in this genome)
1. L-Methionine <=> S-Adenosyl-L-methionine. Reaction R00177 (101756508, 101764969, 101778008), as in step 1 of module M00034.
2. S-Adenosyl-L-methionine <=> 1-Aminocyclopropane-1-carboxylate. S-Adenosyl-L-methionine <=> 1-Aminocyclopropane-1-carboxylate + 5'-Methylthioadenosine (R00179, EC 4.4.1.14). Catalysed by 1-aminocyclopropane-1-carboxylate synthase: 101753646, 101758233, 101759620; 1-aminocyclopropane-1-carboxylate synthase 1/2/6: 101756021.
3. 1-Aminocyclopropane-1-carboxylate <=> Ethylene. 1-Aminocyclopropane-1-carboxylate + Ascorbate + Oxygen <=> Ethylene + Cyanide ion + Dehydroascorbate + CO2 + 2 H2O (R07214, EC 1.14.17.4). Catalysed by aminocyclopropanecarboxylate oxidase: 101756803, 101766113, 101766368, 101766733, 101780742, 101780769, 101781172, 101781542.

C10-C20 isoprenoid biosynthesis, bacteria (module M00364, complete in this genome)
1. Dimethylallyl diphosphate + Isopentenyl diphosphate <=> Geranyl diphosphate. Dimethylallyl diphosphate + Isopentenyl diphosphate <=> Diphosphate + Geranyl diphosphate (R01658, EC 2.5.1.1). Catalysed by farnesyl diphosphate synthase: 101756726, 101765568, 101784161; geranylgeranyl diphosphate synthase, type II: 101763054, 101773288, 101781099; geranyl diphosphate synthase: 101766500, 101771388, 101774905.
2. Geranyl diphosphate + Isopentenyl diphosphate <=> trans,trans-Farnesyl diphosphate. Geranyl diphosphate + Isopentenyl diphosphate <=> Diphosphate + trans,trans-Farnesyl diphosphate (R02003, EC 2.5.1.10). Catalysed by farnesyl diphosphate synthase: 101756726, 101765568, 101784161; geranylgeranyl diphosphate synthase, type II: 101763054, 101773288, 101781099.
3. trans,trans-Farnesyl diphosphate + Isopentenyl diphosphate <=> Geranylgeranyl diphosphate. trans,trans-Farnesyl diphosphate + Isopentenyl diphosphate <=> Diphosphate + Geranylgeranyl diphosphate (R02061, EC 2.5.1.29). Catalysed by geranylgeranyl diphosphate synthase, type II: 101763054, 101773288, 101781099.

Inositol phosphate metabolism, Ins(1,3,4)P3 => phytate (module M00132, complete in this genome)
1. 1D-myo-Inositol 1,3,4-trisphosphate <=> 1D-myo-Inositol 1,3,4,6-tetrakisphosphate. ATP + 1D-myo-Inositol 1,3,4-trisphosphate <=> ADP + 1D-myo-Inositol 1,3,4,6-tetrakisphosphate (R03429, EC 2.7.1.159). Catalysed by inositol-1,3,4-trisphosphate 5/6-kinase / inositol-tetrakisphosphate 1-kinase: 101760267, 101767712, 101772461, 101775806, 101776470, 101777153, 101781965; inositol-1,3,4-trisphosphate 5/6-kinase: 101770773.
2. 1D-myo-Inositol 1,3,4,6-tetrakisphosphate <=> 1D-myo-Inositol 1,3,4,5,6-pentakisphosphate. ATP + 1D-myo-Inositol 1,3,4,6-tetrakisphosphate <=> ADP + 1D-myo-Inositol 1,3,4,5,6-pentakisphosphate (R03478, EC 2.7.1.140). Catalysed by inositol-polyphosphate multikinase: 101764096.
3. 1D-myo-Inositol 1,3,4,5,6-pentakisphosphate <=> Phytic acid. Phytic acid + ADP <=> 1D-myo-Inositol 1,3,4,5,6-pentakisphosphate + ATP (R05202, EC 2.7.1.158). Catalysed by inositol-pentakisphosphate 2-kinase: 101770113.

Flavonoid biosynthesis, naringenin => pelargonidin (module M00138, complete in this genome)
1. Naringenin <=> Dihydrokaempferol. Naringenin + 2-Oxoglutarate + Oxygen <=> Dihydrokaempferol + Succinate + CO2 (R02444, EC 1.14.11.9). Catalysed by naringenin 3-dioxygenase: 101777126.
2. Dihydrokaempferol <=> cis-3,4-Leucopelargonidin. cis-3,4-Leucopelargonidin + NADP+ <=> Dihydrokaempferol + NADPH + H+ (R03123, EC 1.1.1.219). Catalysed by bifunctional dihydroflavonol 4-reductase/flavanone 4-reductase: 101769770.
3. cis-3,4-Leucopelargonidin <=> Pelargonidin. cis-3,4-Leucopelargonidin + 2-Oxoglutarate + Oxygen <=> Pelargonidin + Succinate + CO2 + 2 H2O (R04276, EC 1.14.20.4). Catalysed by anthocyanidin synthase: 101754899.

Proline biosynthesis, glutamate => proline (module M00015, complete in this genome)
1. L-Glutamate <=> L-Glutamyl 5-phosphate. ATP + L-Glutamate <=> ADP + L-Glutamyl 5-phosphate (R00239, EC 2.7.2.11). Catalysed by delta-1-pyrroline-5-carboxylate synthetase: 101765114, 101775420.
2. L-Glutamyl 5-phosphate <=> L-Glutamate 5-semialdehyde. L-Glutamate 5-semialdehyde + Orthophosphate + NADP+ <=> L-Glutamyl 5-phosphate + NADPH + H+ (R03313, EC 1.2.1.41). Catalysed by delta-1-pyrroline-5-carboxylate synthetase: 101765114, 101775420.
3. L-Glutamate 5-semialdehyde <=> (S)-1-Pyrroline-5-carboxylate. L-Glutamate 5-semialdehyde <=> (S)-1-Pyrroline-5-carboxylate + H2O (R03314). Non-enzymatic.
4. (S)-1-Pyrroline-5-carboxylate <=> L-Proline. Reaction R01251 (101764215), as in step 3 of module M00972.

Acylglycerol degradation (module M00098, complete in this genome)
1. Triacylglycerol <=> 1,2-Diacyl-sn-glycerol. Triacylglycerol + H2O <=> 1,2-Diacyl-sn-glycerol + Fatty acid (R02250, EC 3.1.1.3). Catalysed by TAG lipase / steryl ester hydrolase / phospholipase A2 / LPA acyltransferase: 101756741, 101775418.
2. 1,2-Diacyl-sn-glycerol <=> 1-Acylglycerol. 1,2-Diacyl-sn-glycerol + H2O <=> 1-Acylglycerol + Fatty acid (R02687, EC 3.1.1.3). Catalysed by TAG lipase / steryl ester hydrolase / phospholipase A2 / LPA acyltransferase: 101756741, 101775418.
3. 1-Acylglycerol <=> Glycerol. 1-Acylglycerol + H2O <=> Glycerol + Fatty acid (R01351, EC 3.1.1.23). Catalysed by acylglycerol lipase: 101763329, 101774507, 101776590, 101780690, 101783985, 101785709.

Betaine biosynthesis, choline => betaine (module M00555, complete in this genome)
1. Choline <=> Betaine aldehyde. Choline + Oxygen + 2 Reduced ferredoxin + 2 H+ <=> Betaine aldehyde + 2 H2O + 2 Oxidized ferredoxin (R07409, EC 1.14.15.7). Catalysed by choline monooxygenase: 101767591.
2. Betaine aldehyde <=> Betaine. Betaine aldehyde + NAD+ + H2O <=> Betaine + NADH + 2 H+ (R02565, EC 1.2.1.8). Catalysed by betaine-aldehyde dehydrogenase: 101753329, 101780729; aldehyde dehydrogenase family 7 member A1: 101759802. Alternatively: Betaine aldehyde + NADP+ + H2O <=> Betaine + NADPH + 2 H+ (R02566, EC 1.2.1.8). Catalysed by betaine-aldehyde dehydrogenase: 101753329, 101780729; aldehyde dehydrogenase family 7 member A1: 101759802.

Assimilatory nitrate reduction, nitrate => ammonia (module M00531, complete in this genome)
1. Nitrate <=> Nitrite. Nitrite + NAD+ + H2O <=> Nitrate + NADH + H+ (R00794, EC 1.7.1.1, 1.7.1.2). Catalysed by nitrate reductase (NAD(P)H): 101754380, 101760744. Alternatively: Nitrite + NADP+ + H2O <=> Nitrate + NADPH + H+ (R00796, EC 1.7.1.2, 1.7.1.3). Catalysed by nitrate reductase (NAD(P)H): 101754380, 101760744.
2. Nitrite <=> Ammonia. Ammonia + 2 H2O + 6 Oxidized ferredoxin <=> Nitrite + 6 Reduced ferredoxin + 6 H+ (R00790, EC 1.7.7.1). Catalysed by ferredoxin-nitrite reductase: 101777206.

Pectin degradation (module M00081, complete in this genome)
1. Pectin <=> Pectate. Pectin + n H2O <=> n Methanol + Pectate (R02362, EC 3.1.1.11). Catalysed by pectinesterase: 101753428, 101755937, 101757589, 101759390, 101760294, 101766137, 101767019, 101772834, 101773086, 101773163, 101773313, 101773817, 101774669, 101775308, 101776455, 101776988, 101780475, 101781495, 111256780, 111256850, 111258066.
2. Pectate <=> Digalacturonate. Pectate + H2O <=> Digalacturonate + Pectate (R02360, EC 3.2.1.15). Catalysed by polygalacturonase: 101756984, 101766637, 101766757, 101768878, 101771043, 101780541, 101780944, 101785535, 101785811, 106804375.
3. Digalacturonate <=> D-Galacturonate. Digalacturonate + H2O <=> 2 D-Galacturonate (R07413, EC 3.2.1.67). Catalysed by galacturan 1,4-alpha-galacturonidase: 101754086, 101754741, 101758346, 101758664, 101769228, 101778186, 101779732, 101779790.

Phosphatidylethanolamine (PE) biosynthesis, ethanolamine => PE (module M00092, complete in this genome)
1. Ethanolamine <=> Ethanolamine phosphate. ATP + Ethanolamine <=> ADP + Ethanolamine phosphate (R01468, EC 2.7.1.82). Catalysed by ethanolamine kinase: 101779414; choline/ethanolamine kinase: 101756659, 101761779, 101775635.
2. Ethanolamine phosphate <=> CDP-ethanolamine. CTP + Ethanolamine phosphate <=> Diphosphate + CDP-ethanolamine (R02038, EC 2.7.7.14). Catalysed by ethanolamine-phosphate cytidylyltransferase: 101766681, 101775486, 101783308.
3. CDP-ethanolamine <=> Phosphatidylethanolamine. CDP-ethanolamine + 1,2-Diacyl-sn-glycerol <=> CMP + Phosphatidylethanolamine (R02057, EC 2.7.8.1). Catalysed by ethanolaminephosphotransferase: 101753969, 101757688.

Arginine biosynthesis, ornithine => arginine (module M00844, complete in this genome)
1. Carbamoyl phosphate + L-Ornithine <=> L-Citrulline. Carbamoyl phosphate + L-Ornithine <=> Orthophosphate + L-Citrulline (R01398, EC 2.1.3.3). Catalysed by ornithine carbamoyltransferase: 101785690.
2. L-Citrulline + L-Aspartate <=> N-(L-Arginino)succinate. ATP + L-Citrulline + L-Aspartate <=> AMP + Diphosphate + N-(L-Arginino)succinate (R01954, EC 6.3.4.5). Catalysed by argininosuccinate synthase: 101753076.
3. N-(L-Arginino)succinate <=> L-Arginine + Fumarate. N-(L-Arginino)succinate <=> Fumarate + L-Arginine (R01086, EC 4.3.2.1). Catalysed by argininosuccinate lyase: 101754451, 101757566.

UDP-Xyl/L-Ara biosynthesis, UDP-Glc => UDP-Xyl => UDP-L-Ala (module M00997, complete in this genome)
1. UDP-glucose <=> UDP-glucuronate. UDP-glucose + H2O + 2 NAD+ <=> UDP-glucuronate + 2 NADH + 2 H+ (R00286, EC 1.1.1.22). Catalysed by UDPglucose 6-dehydrogenase: 101765389, 101773575, 101774039, 101780186, 101784716.
2. UDP-glucuronate <=> UDP-D-xylose. UDP-glucuronate <=> UDP-D-xylose + CO2 (R01384, EC 4.1.1.35). Catalysed by UDP-glucuronate decarboxylase: 101766918, 101771817, 101771995, 101776904, 101777850, 101780673, 101781912; UDP-apiose/xylose synthase: 101759361.
3. UDP-D-xylose <=> UDP-L-arabinose. UDP-L-arabinose <=> UDP-D-xylose (R01473, EC 5.1.3.5). Catalysed by UDP-arabinose 4-epimerase: 101757634, 101768534, 101780455.

Sulfoquinovosyldiacylglycerol (SQDG) biosynthesis, glucose-1P => SQDG (module M01048, complete in this genome)
1. D-Glucose 1-phosphate <=> UDP-glucose. Reaction R00289 (101760727, 101786399, 101760295, 101768879, 101759565), as in step 1 of module M00854.
2. UDP-glucose <=> UDP-6-sulfoquinovose. UDP-glucose + Sulfite <=> UDP-6-sulfoquinovose + H2O (R05775, EC 3.13.1.1). Catalysed by UDP-sulfoquinovose synthase: 101770658.
3. UDP-6-sulfoquinovose + 1,2-Diacyl-sn-glycerol <=> Sulfoquinovosyldiacylglycerol. UDP-6-sulfoquinovose + 1,2-Diacyl-sn-glycerol <=> Sulfoquinovosyldiacylglycerol + UDP (R06867). Catalysed by sulfoquinovosyltransferase: 101764078, 101765158, 101779471.

UDP-L-Rha biosynthesis, UDP-Glc => UDP-L-Rha (module M01021, complete in this genome)
1. UDP-glucose <=> UDP-4-dehydro-6-deoxy-D-glucose. UDP-glucose <=> UDP-4-dehydro-6-deoxy-D-glucose + H2O (R00293, EC 4.2.1.76). Catalysed by UDP-glucose 4,6-dehydratase: 101767588, 101767988, 101768755.
2. UDP-4-dehydro-6-deoxy-D-glucose <=> UDP-4-keto-rhamnose (R08704, EC 1.1.1.-, 5.1.3.-). Catalysed by 3,5-epimerase/4-reductase: 101755451.
3. UDP-4-keto-rhamnose <=> UDP-L-rhamnose. UDP-4-keto-rhamnose + NADPH + H+ <=> UDP-L-rhamnose + NADP+ (R08705, EC 1.1.1.-). Catalysed by 3,5-epimerase/4-reductase: 101755451.

UDP-GlcA biosynthesis, myo-inositol => GlcA => UDP-GlcA (module M00994, complete in this genome)
1. myo-Inositol <=> D-Glucuronate. myo-Inositol + Oxygen <=> D-Glucuronate + H2O (R01184, EC 1.13.99.1). Catalysed by inositol oxygenase: 101786191.
2. D-Glucuronate <=> D-Glucuronate 1-phosphate. ATP + D-Glucuronate <=> ADP + D-Glucuronate 1-phosphate (R01476, EC 2.7.1.43). Catalysed by glucuronokinase: 101779430, 101783587.
3. D-Glucuronate 1-phosphate <=> UDP-glucuronate. UTP + D-Glucuronate 1-phosphate <=> Diphosphate + UDP-glucuronate (R01381, EC 2.7.7.64). Catalysed by UDP-sugar pyrophosphorylase: 101760295, 101768879.

Assimilatory sulfate reduction, plants, sulfate => H2S (module M00987, complete in this genome)
1. Sulfate <=> Adenylyl sulfate. ATP + Sulfate <=> Diphosphate + Adenylyl sulfate (R00529, EC 2.7.7.4). Catalysed by 3'-phosphoadenosine 5'-phosphosulfate synthase: 101782525, 101785436.
2. Adenylyl sulfate <=> Sulfite. AMP + Sulfite + Glutathione disulfide <=> Adenylyl sulfate + 2 Glutathione (R05717, EC 1.8.4.9). Catalysed by adenylyl-sulfate reductase (glutathione): 101776145.
3. Sulfite <=> Hydrogen sulfide. Hydrogen sulfide + 6 Oxidized ferredoxin + 3 H2O <=> Sulfite + 6 Reduced ferredoxin + 6 H+ (R00859, EC 1.8.7.1). Catalysed by sulfite reductase (ferredoxin): 101782253.

Cysteine biosynthesis, serine => cysteine (module M00021, complete in this genome)
1. L-Serine <=> O-Acetyl-L-serine. L-Serine + Acetyl-CoA <=> O-Acetyl-L-serine + CoA (R00586, EC 2.3.1.30). Catalysed by serine O-acetyltransferase: 101762447, 101768268, 101774345, 101781850.
2. O-Acetyl-L-serine + Hydrogen sulfide <=> L-Cysteine. O-Acetyl-L-serine + Hydrogen sulfide <=> L-Cysteine + Acetate (R00897, EC 2.5.1.47). Catalysed by cysteine synthase: 101753657, 101754469, 101756742, 101761570, 101767749, 101769344, 101785643, 101786048, 101786348; L-3-cyanoalanine synthase/ cysteine synthase: 101779131.

Polyamine biosynthesis, arginine => ornithine => putrescine (module M00134, complete in this genome)
1. L-Arginine <=> L-Ornithine. L-Arginine + H2O <=> L-Ornithine + Urea (R00551, EC 3.5.3.1). Catalysed by arginase: 101778588.
2. L-Ornithine <=> Putrescine. L-Ornithine <=> Putrescine + CO2 (R00670, EC 4.1.1.17). Catalysed by ornithine decarboxylase: 101759806.

Glutathione biosynthesis, glutamate => glutathione (module M00118, complete in this genome)
1. L-Glutamate <=> gamma-L-Glutamyl-L-cysteine. ATP + L-Glutamate + L-Cysteine <=> ADP + Orthophosphate + gamma-L-Glutamyl-L-cysteine (R00894, EC 6.3.2.2). Catalysed by glutamate---cysteine ligase: 101753211, 101765990.
2. gamma-L-Glutamyl-L-cysteine <=> Glutathione. ATP + gamma-L-Glutamyl-L-cysteine + Glycine <=> ADP + Orthophosphate + Glutathione (R00497, EC 6.3.2.3). Catalysed by glutathione synthase: 101778090, 101780781.

Sphingosine degradation (module M00100, complete in this genome)
1. Sphingosine <=> Sphingosine 1-phosphate. Sphingosine + ATP <=> Sphingosine 1-phosphate + ADP (R01926, EC 2.7.1.91). Catalysed by sphingosine kinase: 101754408, 101760848.
2. Sphingosine 1-phosphate <=> Ethanolamine phosphate. Sphingosine 1-phosphate <=> Ethanolamine phosphate + Hexadecenal (R06516, EC 4.1.2.27). Catalysed by sphinganine-1-phosphate aldolase: 101759078.

Plastoquinone biosynthesis, homogentisate + solanesyl-PP => plastoquinol (module M00933, complete in this genome)
1. Homogentisate + all-trans-Nonaprenyl diphosphate <=> 2-Methyl-6-solanyl-1,4-benzoquinol. Homogentisate + all-trans-Nonaprenyl diphosphate <=> 2-Methyl-6-solanyl-1,4-benzoquinol + Diphosphate + CO2 (R08782, EC 2.5.1.117). Catalysed by homogentisate solanesyltransferase: 101756828.
2. 2-Methyl-6-solanyl-1,4-benzoquinol <=> Plastoquinol-9. S-Adenosyl-L-methionine + 2-Methyl-6-solanyl-1,4-benzoquinol <=> S-Adenosyl-L-homocysteine + Plastoquinol-9 (R10709, EC 2.1.1.295). Catalysed by MPBQ/MSBQ methyltransferase: 101777009.

UDP-L-Ara biosynthesis, L-Ala => UDP-L-Ala (module M00998, complete in this genome)
1. L-Arabinose <=> beta-L-Arabinose 1-phosphate. ATP + L-Arabinose <=> ADP + beta-L-Arabinose 1-phosphate (R01754, EC 2.7.1.46). Catalysed by L-arabinokinase: 101784886.
2. beta-L-Arabinose 1-phosphate <=> UDP-L-arabinose. UTP + beta-L-Arabinose 1-phosphate <=> Diphosphate + UDP-L-arabinose (R03077, EC 2.7.7.64). Catalysed by UDP-sugar pyrophosphorylase: 101760295, 101768879.

GDP-L-Fuc biosynthesis, GDP-Man => GDP-L-Fuc (module M01016, complete in this genome)
1. GDP-mannose <=> GDP-4-dehydro-6-deoxy-D-mannose. GDP-mannose <=> GDP-4-dehydro-6-deoxy-D-mannose + H2O (R00888, EC 4.2.1.47). Catalysed by GDPmannose 4,6-dehydratase: 101777281.
2. GDP-4-dehydro-6-deoxy-D-mannose <=> GDP-L-fucose. GDP-L-fucose + NADP+ <=> GDP-4-dehydro-6-deoxy-D-mannose + NADPH + H+ (R05692, EC 1.1.1.271). Catalysed by GDP-L-fucose synthase: 101770689, 101771087.

GDP-L-Fuc biosynthesis, L-Fuc => GDP-L-Fuc (module M01001, complete in this genome)
1. L-Fucose <=> L-Fucose 1-phosphate. ATP + L-Fucose <=> ADP + L-Fucose 1-phosphate (R03161, EC 2.7.1.52). Catalysed by fucokinase / fucose-1-phosphate guanylyltransferase: 101773659.
2. L-Fucose 1-phosphate <=> GDP-L-fucose. GTP + L-Fucose 1-phosphate <=> Diphosphate + GDP-L-fucose (R01951, EC 2.7.7.30). Catalysed by fucokinase / fucose-1-phosphate guanylyltransferase: 101773659.

Cholesterol biosynthesis, FPP => cholesterol (module M00101, partly present)
1. trans,trans-Farnesyl diphosphate <=> Presqualene diphosphate. 2 trans,trans-Farnesyl diphosphate <=> Diphosphate + Presqualene diphosphate (R00702, EC 2.5.1.21). Catalysed by farnesyl-diphosphate farnesyltransferase: 101779179.
2. Presqualene diphosphate <=> Squalene. Presqualene diphosphate + NADPH + H+ <=> Diphosphate + Squalene + NADP+ (R02872, EC 2.5.1.21). Catalysed by farnesyl-diphosphate farnesyltransferase: 101779179.
3. Squalene <=> (S)-2,3-Epoxysqualene. Squalene + Oxygen + [Reduced NADPH---hemoprotein reductase] <=> (S)-2,3-Epoxysqualene + [Oxidized NADPH---hemoprotein reductase] + H2O (R02874, EC 1.14.14.17). Catalysed by squalene monooxygenase: 101777295.
4. (S)-2,3-Epoxysqualene <=> Lanosterol. Reaction R03199. No gene is listed for this step.
5. Lanosterol <=> 4,4-Dimethyl-5alpha-cholesta-8,14,24-trien-3beta-ol. Lanosterol + 3 [Reduced NADPH---hemoprotein reductase] + 3 Oxygen <=> 4,4-Dimethyl-5alpha-cholesta-8,14,24-trien-3beta-ol + Formate + 3 [Oxidized NADPH---hemoprotein reductase] + 4 H2O (R05640, EC 1.14.14.154). Catalysed by sterol 14alpha-demethylase: 101767793, 101783068, 101783468, 101784673.
6. 4,4-Dimethyl-5alpha-cholesta-8,14,24-trien-3beta-ol <=> 14-Demethyllanosterol. 14-Demethyllanosterol + NADP+ <=> 4,4-Dimethyl-5alpha-cholesta-8,14,24-trien-3beta-ol + NADPH + H+ (R05639, EC 1.3.1.70). Catalysed by Delta14-sterol reductase: 101752761.
7. 14-Demethyllanosterol <=> 4alpha-Methylzymosterol-4-carboxylate. Reaction R07509. No gene is listed for this step.
8. 4alpha-Methylzymosterol-4-carboxylate <=> 3-Keto-4-methylzymosterol. Reaction R07494. No gene is listed for this step.
9. 3-Keto-4-methylzymosterol <=> 4alpha-Methylzymosterol. Reaction R07495. No gene is listed for this step.
10. 4alpha-Methylzymosterol <=> 4alpha-Carboxy-5alpha-cholesta-8,24-dien-3beta-ol. Reaction R12403. No gene is listed for this step.
11. 4alpha-Carboxy-5alpha-cholesta-8,24-dien-3beta-ol <=> Zymosterone. Reaction R12404. No gene is listed for this step.
12. Zymosterone <=> Zymosterol. Reaction R12405. No gene is listed for this step.
13. Zymosterol <=> 5alpha-Cholest-8-en-3beta-ol. Zymosterol + NADPH + H+ <=> 5alpha-Cholest-8-en-3beta-ol + NADP+ (R07498, EC 1.3.1.72). Catalysed by Delta24-sterol reductase: 101752839, 101757042.
14. 5alpha-Cholest-8-en-3beta-ol <=> Lathosterol. Lathosterol <=> 5alpha-Cholest-8-en-3beta-ol (R03353, EC 5.3.3.5). Catalysed by cholestenol Delta-isomerase: 101764347, 101767473, 101784609.
15. Lathosterol <=> 7-Dehydrocholesterol. Lathosterol + 2 Ferrocytochrome b5 + Oxygen + 2 H+ <=> 7-Dehydrocholesterol + 2 Ferricytochrome b5 + 2 H2O (R07215, EC 1.14.19.20). Catalysed by Delta7-sterol 5-desaturase: 101780951.
16. 7-Dehydrocholesterol <=> Cholesterol. Cholesterol + NAD+ <=> 7-Dehydrocholesterol + NADH + H+ (R01451, EC 1.3.1.21). Catalysed by 7-dehydrocholesterol reductase: 101767487. Alternatively: Cholesterol + NADP+ <=> 7-Dehydrocholesterol + NADPH + H+ (R01456, EC 1.3.1.21). Catalysed by 7-dehydrocholesterol reductase: 101767487.

GPI-anchor biosynthesis, core oligosaccharide (module M00065, partly present)
1. 1-Phosphatidyl-D-myo-inositol <=> (GlcNAc)1 (Ino-P)1. UDP-N-acetyl-D-glucosamine + 1-Phosphatidyl-D-myo-inositol <=> UDP + G00143 (R05916, EC 2.4.1.198). Catalysed by phosphatidylinositol N-acetylglucosaminyltransferase subunit A: 101773782; phosphatidylinositol N-acetylglucosaminyltransferase subunit H: 101776695, 101784340; phosphatidylinositol N-acetylglucosaminyltransferase subunit C: 101773964; phosphatidylinositol N-acetylglucosaminyltransferase subunit Q: 101771939; phosphatidylinositol N-acetylglucosaminyltransferase subunit P: 101764551, 101780538; dolichol phosphate-mannose biosynthesis regulatory protein: 111258135.
2. (GlcNAc)1 (Ino-P)1 <=> (GlcN)1 (Ino-P)1. G00143 + H2O <=> G00144 + Acetate (R05917, EC 3.5.1.89). Catalysed by N-acetylglucosaminylphosphatidylinositol deacetylase: 101763343.
3. (GlcN)1 (Ino-P)1 <=> (GlcN)1 (Ino(acyl)-P)1. G00144 + Palmitoyl-CoA <=> G00145 + CoA (R05918, EC 2.3.-.-). Catalysed by glucosaminylphosphatidylinositol acyltransferase: 101763918.
4. (GlcN)1 (Ino(acyl)-P)1 <=> (GlcN)1 (Ino(acyl)-P)1 (Man)1. Dolichyl phosphate D-mannose + G00145 <=> Dolichyl phosphate + G00146 (R05919, EC 2.4.1.-). Catalysed by GPI mannosyltransferase 1 subunit M: 101777919; GPI mannosyltransferase 1 subunit X: 101753093.
5. (GlcN)1 (Ino(acyl)-P)1 (Man)1 <=> (GlcN)1 (Ino(acyl)-P)1 (Man)2. G00146 + Dolichyl phosphate D-mannose <=> G13128 + Dolichyl phosphate (R12350, EC 2.4.1.-). Catalysed by GPI mannosyltransferase 2: 101777688.
6. (GlcN)1 (Ino(acyl)-P)1 (Man)2 <=> (GlcN)1 (Ino(acyl)-P)1 (Man)2 (EtN)1 (P)1. G13128 + Phosphatidylethanolamine <=> G00148 + 1,2-Diacyl-sn-glycerol (R12351, EC 2.7.-.-). Catalysed by GPI ethanolamine phosphate transferase 1: 101779379.
7. (GlcN)1 (Ino(acyl)-P)1 (Man)2 (EtN)1 (P)1 <=> (GlcN)1 (Ino(acyl)-P)1 (Man)3 (EtN)1 (P)1. Dolichyl phosphate D-mannose + G00148 <=> Dolichyl phosphate + G00149 (R05922, EC 2.4.1.-). Catalysed by GPI mannosyltransferase 3: 101782855.
8. (GlcN)1 (Ino(acyl)-P)1 (Man)3 (EtN)1 (P)1 <=> (GlcN)1 (Ino(acyl)-P)1 (Man)3 (EtN)2 (P)2. Phosphatidylethanolamine + G00149 <=> 1,2-Diacyl-sn-glycerol + G13044 (R08107, EC 2.7.-.-). Catalysed by GPI ethanolamine phosphate transferase 2/3 subunit F: 101753394; GPI ethanolamine phosphate transferase 3 subunit O: 101771105.
9. (GlcN)1 (Ino(acyl)-P)1 (Man)3 (EtN)2 (P)2 <=> (GlcN)1 (Ino(acyl)-P)1 (Man)3 (EtN)3 (P)3. Phosphatidylethanolamine + G13044 <=> 1,2-Diacyl-sn-glycerol + G13152 (R12702, EC 2.7.-.-). Catalysed by GPI ethanolamine phosphate transferase 2/3 subunit F: 101753394; ethanolamine phosphate transferase 2 subunit G: 101783009.

Histidine biosynthesis, PRPP => histidine (module M00026, partly present)
1. 5-Phospho-alpha-D-ribose 1-diphosphate <=> 1-(5-Phospho-D-ribosyl)-ATP. 1-(5-Phospho-D-ribosyl)-ATP + Diphosphate <=> ATP + 5-Phospho-alpha-D-ribose 1-diphosphate (R01071, EC 2.4.2.17). Catalysed by ATP phosphoribosyltransferase: 101768944, 101786519.
2. 1-(5-Phospho-D-ribosyl)-ATP <=> Phosphoribosyl-AMP. Reaction R04035. No gene is listed for this step.
3. Phosphoribosyl-AMP <=> 5-(5-Phospho-D-ribosylaminoformimino)-1-(5-phosphoribosyl)-imidazole-4-carboxamide. Reaction R04037. No gene is listed for this step.
4. 5-(5-Phospho-D-ribosylaminoformimino)-1-(5-phosphoribosyl)-imidazole-4-carboxamide <=> N-(5'-Phospho-D-1'-ribulosylformimino)-5-amino-1-(5''-phospho-D-ribosyl)-4-imidazolecarboxamide (R04640, EC 5.3.1.16). Catalysed by phosphoribosylformimino-5-aminoimidazole carboxamide ribotide isomerase: 101769584.
5. N-(5'-Phospho-D-1'-ribulosylformimino)-5-amino-1-(5''-phospho-D-ribosyl)-4-imidazolecarboxamide <=> D-erythro-1-(Imidazol-4-yl)glycerol 3-phosphate. N-(5'-Phospho-D-1'-ribulosylformimino)-5-amino-1-(5''-phospho-D-ribosyl)-4-imidazolecarboxamide + L-Glutamine <=> D-erythro-1-(Imidazol-4-yl)glycerol 3-phosphate + 1-(5'-Phosphoribosyl)-5-amino-4-imidazolecarboxamide + L-Glutamate (R04558, EC 4.3.2.10). Catalysed by imidazole glycerol-phosphate synthase: 101781742.
6. D-erythro-1-(Imidazol-4-yl)glycerol 3-phosphate <=> 3-(Imidazol-4-yl)-2-oxopropyl phosphate. D-erythro-1-(Imidazol-4-yl)glycerol 3-phosphate <=> 3-(Imidazol-4-yl)-2-oxopropyl phosphate + H2O (R03457, EC 4.2.1.19). Catalysed by imidazoleglycerol-phosphate dehydratase: 101756426.
7. 3-(Imidazol-4-yl)-2-oxopropyl phosphate <=> L-Histidinol phosphate. L-Histidinol phosphate + 2-Oxoglutarate <=> 3-(Imidazol-4-yl)-2-oxopropyl phosphate + L-Glutamate (R03243, EC 2.6.1.9). Catalysed by histidinol-phosphate aminotransferase: 101765452.
8. L-Histidinol phosphate <=> L-Histidinol. L-Histidinol phosphate + H2O <=> L-Histidinol + Orthophosphate (R03013, EC 3.1.3.15). Catalysed by inositol-phosphate phosphatase / L-galactose 1-phosphate phosphatase / histidinol-phosphatase: 101782298.
9. L-Histidinol <=> L-Histidinal. L-Histidinol + NAD+ <=> L-Histidinal + NADH + H+ (R03012, EC 1.1.1.23). Catalysed by histidinol dehydrogenase: 101767832.
10. L-Histidinal <=> L-Histidine. L-Histidinal + H2O + NAD+ <=> L-Histidine + NADH + H+ (R01163, EC 1.1.1.23). Catalysed by histidinol dehydrogenase: 101767832.

Pimeloyl-ACP biosynthesis, BioC-BioH pathway, malonyl-ACP => pimeloyl-ACP (module M00572, partly present)
1. Malonyl-[acyl-carrier protein] <=> Malonyl-[acp] methyl ester. Reaction R09543. No gene is listed for this step.
